A KEGG organism pathway
Organism: Alteromonas sp. Mex14 (Prokaryotes > Bacteria > other Gammaproteobacteria > Alteromonas)
Genes are placed on KEGG's reference pathway by orthology. The organism may not use every step.
Only part of this genome's gene assignments is listed here.

Reactions
  Pyruvate => (S)-2-Acetolactate. (S)-2-Acetolactate + CO2 <=> 2 Pyruvate (R00226, EC 2.2.1.6). Catalysed by acetolactate synthase I/II/III large subunit: BM527_02105.

This pathway is C5-Branched dibasic acid metabolism - Alteromonas sp. Mex14.
KEGG pathway altm00660
Class: Metabolism > Carbohydrate metabolism
